One subsystem of Clostridium difficile 630 (csbl/Jenior_CdifficileGENRE_2021), a genome-scale metabolic model of Clostridioides difficile 630: 3 reactions and 4 genes.
The model file names no subsystems; reactions are grouped by the subsystem or pathway that their identifiers have in BiGG, VMH, KEGG or MetaCyc, so a group may be only a fragment of its pathway.

1. ATP:pyruvate 2-O-phosphotransferase, EC 2.7.1.40
   ADP + Phosphoenolpyruvate + H+ → ATP + Pyruvate  (cytosol)
   Genes: 272563.8.peg.3557

2. D-glyceraldehyde-3-phosphate aldose-ketose-isomerase, EC 5.3.1.1
   Glyceraldehyde3-phosphate → Glycerone-phosphate  (cytosol)
   Genes: 272563.8.peg.3323

3. alpha-D-Glucose 1-phosphate 1,6-phosphomutase, EC 5.4.2.2, 5.4.2.5
   D-glucose-6-phosphate → Glucose-1-phosphate  (cytosol)
   Genes: 272563.8.peg.2304 or 272563.8.peg.3273

Genes: 272563.8.peg.3557, 272563.8.peg.3323, 272563.8.peg.2304, 272563.8.peg.3273

Subsystem: Glycolysis / Gluconeogenesis